SRR9206388.asm1 (Gibbons-Lab/2021_microbiome_course_data): Purine and Pyrimidine Biosynthesis
Organism: an organism or community that the file does not name
28 reactions and 32 genes.
The model file names no subsystems; reactions are grouped by the subsystem or pathway that their identifiers have in BiGG, VMH, KEGG or MetaCyc, so a group may be only a fragment of its pathway.

1. Adenylosuccinate synthase, EC 6.3.4.4
   L-Aspartate + GTP + IMP => N6-(1,2-Dicarboxyethyl)-AMP + GDP + 2 H+ + Phosphate  (cytosol)
   Genes: k141_635_71

2. Adenylsuccinate lyase, EC 4.3.2.2
   N6-(1,2-Dicarboxyethyl)-AMP <=> AMP + Fumarate  (cytosol)
   Genes: k141_334_45

3. Adenylosuccinate lyase, EC 4.3.2.2
   (S)-2-[5-Amino-1-(5-phospho-D-ribosyl)imidazole-4-carboxamido]succinate <=> 5-Amino-1-(5-Phospho-D-ribosyl)imidazole-4-carboxamide + Fumarate  (cytosol)
   Genes: k141_334_45

4. Phosphoribosylaminoimidazolecarboxamide formyltransferase, EC 2.1.2.3
   10-Formyltetrahydrofolate + 5-Amino-1-(5-Phospho-D-ribosyl)imidazole-4-carboxamide <=> 5-Formamido-1-(5-phospho-D-ribosyl)imidazole-4-carboxamide + 5,6,7,8-Tetrahydrofolate  (cytosol)
   Genes: k141_286_185 or k141_509_11

5. IMP cyclohydrolase, EC 2.1.2.3, 3.5.4.10
   H2O + IMP <=> 5-Formamido-1-(5-phospho-D-ribosyl)imidazole-4-carboxamide  (cytosol)
   Genes: k141_286_185 or k141_509_11

6. Phosphoribosylglycinamide formyltransferase, EC 2.1.2.2
   10-Formyltetrahydrofolate + N1-(5-Phospho-D-ribosyl)glycinamide <=> N2-Formyl-N1-(5-phospho-D-ribosyl)glycinamide + H+ + 5,6,7,8-Tetrahydrofolate  (cytosol)
   Genes: k141_390_8 or k141_390_88 or k141_654_189

7. Phosphoribosylformylglycinamidine synthase, EC 6.3.5.3
   ATP + N2-Formyl-N1-(5-phospho-D-ribosyl)glycinamide + L-Glutamine + H2O => ADP + 2-(Formamido)-N1-(5-phospho-D-ribosyl)acetamidine + L-Glutamate + 2 H+ + Phosphate  (cytosol)
   Genes: k141_432_27

8. Phosphoribosylaminoimidazole synthase, EC 6.3.3.1
   ATP + 2-(Formamido)-N1-(5-phospho-D-ribosyl)acetamidine => ADP + 5-amino-1-(5-phospho-D-ribosyl)imidazole + H+ + Phosphate  (cytosol)
   Genes: k141_390_8

9. Phosphoribosylaminoimidazole carboxylase, EC 6.3.4.18
   5-amino-1-(5-phospho-D-ribosyl)imidazole + ATP + Bicarbonate => 5-phosphoribosyl-5-carboxyaminoimidazole + ADP + H+ + Phosphate  (cytosol)
   Genes: k141_516_30 or k141_654_189

10. Phosphoribosylaminoimidazole carboxylase (mutase rxn), EC 5.4.99.18
   5-amino-1-(5-phospho-D-ribosyl)imidazole-4-carboxylate <=> 5-phosphoribosyl-5-carboxyaminoimidazole  (cytosol)
   Genes: k141_516_30

11. Fumarate dependent DHORD, EC 1.3.98.1
   (S)-Dihydroorotate + Fumarate => Orotate + Succinate  (cytosol)
   Genes: k141_109_155 or k141_544_85 or k141_654_181

12. Orotate phosphoribosyltransferase, EC 2.4.2.10
   Orotidine 5'-phosphate + Diphosphate <=> Orotate + 5-Phospho-alpha-D-ribose 1-diphosphate  (cytosol)
   Genes: k141_644_270

13. Glutamine phosphoribosyldiphosphate amidotransferase, EC 2.4.2.14
   L-Glutamine + H2O + 5-Phospho-alpha-D-ribose 1-diphosphate => L-Glutamate + Diphosphate + 5-Phospho-beta-D-ribosylamine  (cytosol)
   Genes: k141_286_149 or k141_598_69

14. Phosphoribosylglycinamide synthase, EC 6.3.4.13
   ATP + Glycine + 5-Phospho-beta-D-ribosylamine <=> ADP + N1-(5-Phospho-D-ribosyl)glycinamide + H+ + Phosphate  (cytosol)
   Genes: k141_390_8

15. GAR transformylase-T, EC 2.1.2.-
   ATP + Formate + N1-(5-Phospho-D-ribosyl)glycinamide => ADP + N2-Formyl-N1-(5-phospho-D-ribosyl)glycinamide + H+ + Phosphate  (cytosol)
   Genes: k141_390_88 or k141_654_189

16. Aspartate carbamoyltransferase, EC 2.1.3.2
   L-Aspartate + Carbamoyl phosphate => N-Carbamoyl-L-aspartate + H+ + Phosphate  (cytosol)
   Genes: k141_109_10 or k141_286_147 or (k141_109_10 and k141_109_9) or (k141_109_10 and k141_432_222)

17. Dihydroorotase, EC 3.5.2.3
   (S)-Dihydroorotate + H2O <=> N-Carbamoyl-L-aspartate + H+  (cytosol)
   Genes: k141_286_147 or k141_432_222 or k141_544_1

18. CTP synthase (glutamine), EC 6.3.4.2
   ATP + L-Glutamine + H2O + UTP => ADP + CTP + L-Glutamate + 2 H+ + Phosphate  (cytosol)
   Genes: k141_286_112

19. Dihydoorotic acid dehydrogenase (quinone8)
   (S)-Dihydroorotate + Ubiquinone-8 => Orotate + Ubiquinol-8  (cytosol)
   Genes: k141_109_154 or k141_654_181 or (k141_109_154 and k141_109_155)

20. Dihydroorotic acid (menaquinone-8)
   (S)-Dihydroorotate + Menaquinone 8 => Menaquinol 8 + Orotate  (cytosol)
   Genes: k141_654_181 or (k141_109_154 and k141_109_155)

21. Dihydoorotic acid dehydrogenase  irreversible, EC 1.3.99.11
   (S)-Dihydroorotate + O2 => Hydrogen peroxide + Orotate  (cytosol)
   Genes: k141_109_155 or (k141_109_154 and k141_109_155)

22. IMP dehydrogenase, EC 1.1.1.205
   H2O + IMP + Nicotinamide adenine dinucleotide => H+ + Nicotinamide adenine dinucleotide - reduced + Xanthosine 5'-phosphate  (cytosol)
   Genes: k141_339_4 or k141_609_78

23. GMP synthase, EC 6.3.5.2
   ATP + Ammonium + Xanthosine 5'-phosphate => AMP + GMP + 2 H+ + Diphosphate  (cytosol)
   Genes: k141_164_282 or k141_432_289

24. Guanylate kinase  GMPdATP, EC 2.7.4.8
   DATP + GMP <=> DADP + GDP  (cytosol)
   Genes: k141_609_258

25. GMP synthase, EC 6.3.5.2
   ATP + L-Glutamine + H2O + Xanthosine 5'-phosphate => AMP + L-Glutamate + GMP + 2 H+ + Diphosphate  (cytosol)
   Genes: k141_164_282 or k141_432_289

26. Orotidine-5'-phosphate decarboxylase, EC 4.1.1.23
   H+ + Orotidine 5'-phosphate => CO2 + UMP  (cytosol)
   Genes: k141_634_78

27. Phosphoribosylaminoimidazolesuccinocarboxamide synthase, EC 6.3.2.6
   5-amino-1-(5-phospho-D-ribosyl)imidazole-4-carboxylate + L-Aspartate + ATP => (S)-2-[5-Amino-1-(5-phospho-D-ribosyl)imidazole-4-carboxamido]succinate + ADP + H+ + Phosphate  (cytosol)
   Genes: k141_634_86

28. YUMP synthetase
   Alpha-D-Ribose 5-phosphate + Uracil <=> H2O + Pseudouridine 5 phosphate  (cytosol)
   Genes: k141_220_22 or (k141_334_44 and k141_644_291)